Pyrimidine metabolism in an organism or community that the file does not name
Subsystem of SRR9220216.asm1 (Gibbons-Lab/2021_microbiome_course_data), a genome-scale metabolic model of an organism or community that the file does not name. It holds 8 reactions and 7 genes.
The model file names no subsystems; reactions are grouped by the subsystem or pathway that their identifiers have in BiGG, VMH, KEGG or MetaCyc, so a group may be only a fragment of its pathway.

1. DCTP deaminase (DCTPD2), EC 3.5.4.13
   CTP + H2O + H+ => Ammonium + UTP  (cytosol)
   Genes: k141_189_25

2. Nucleoside-triphosphatase (UTP) (NTP7), EC 3.1.3.2, 3.6.1.15, 3.6.1.39, 3.6.1.5
   H2O + UTP => H+ + Phosphate + UDP  (cytosol)
   Genes: k141_214_1

3. RNTR4_2
   Reduced FMN + UTP => DUTP + FMN C17H19N4O9P + H2O  (cytosol)
   Genes: k141_233_13

4. Pyrimidine-nucleoside phosphorylase (cytosine) (PYNP1), EC 2.4.2.2
   Cytosine + Alpha-D-Ribose 1-phosphate <=> Cytidine + Phosphate  (cytosol)
   Genes: k141_153_30

5. ITP:cytidine 5'-phosphotransferase (ITCY), EC 2.7.1.48
   Cytidine + ITP => CMP + H+ + IDP  (cytosol)
   Genes: k141_189_24

6. Pyruvate kinase(5) (PYK5), EC 2.7.1.40
   H+ + IDP + Phosphoenolpyruvate => ITP + Pyruvate  (cytosol)
   Genes: k141_119_162 or k141_240_20

7. Uridine kinase (ITP:Uridine) (URIK3), EC 2.7.1.48
   ITP + Uridine => H+ + IDP + UMP  (cytosol)
   Genes: k141_189_24

8. RNTR3_2
   CTP + Reduced FMN => DCTP + FMN C17H19N4O9P + H2O  (cytosol)
   Genes: k141_233_13

Genes: k141_189_25, k141_189_24, k141_214_1, k141_119_162, k141_240_20, k141_153_30, k141_233_13